Cardiolipin Biosynthesis CL(18:4(6Z,9Z,12Z,15Z)/16:1(9Z)/18:2(9Z,12Z)/14:0) (SMP0219309)

Organism: Homo sapiens
Category: Metabolite Pathway / Metabolic

Description
Cardiolipin (CL) is an important component of the inner mitochondrial membrane where it constitutes about 20% of the total lipid composition. It is essential for the optimal function of numerous enzymes that are involved in mitochondrial energy metabolism (Wikipedia). Cardiolipin biosynthesis occurs mainly in the mitochondria, but there also exists an alternative synthesis route for CDP-diacylglycerol that takes place in the endoplasmic reticulum. This second route may supplement this pathway. All membrane-localized enzymes are coloured dark green in the image. First, dihydroxyacetone phosphate (or glycerone phosphate) from glycolysis is used by the cytosolic enzyme glycerol-3-phosphate dehydrogenase [NAD(+)] to synthesize sn-glycerol 3-phosphate. Second, the mitochondrial outer membrane enzyme glycerol-3-phosphate acyltransferase esterifies an acyl-group to the sn-1 position of sn-glycerol 3-phosphate to form 1-acyl-sn-glycerol 3-phosphate (lysophosphatidic acid or LPA). Third, the enzyme 1-acyl-sn-glycerol-3-phosphate acyltransferase converts LPA into phosphatidic acid (PA or 1,2-diacyl-sn-glycerol 3-phosphate) by esterifying an acyl-group to the sn-2 position of the glycerol backbone. PA is then transferred to the inner mitochondrial membrane to continue cardiolipin synthesis. Fourth, magnesium-dependent phosphatidate cytidylyltransferase catalyzes the conversion of PA into CDP-diacylglycerol. Fifth, CDP-diacylglycerol--glycerol-3-phosphate 3-phosphatidyltransferase synthesizes phosphatidylglycerophosphate (PGP). Sixth, phosphatidylglycerophosphatase and protein-tyrosine phosphatase dephosphorylates PGP to form phosphatidylglycerol (PG). Last, cardiolipin synthase catalyzes the synthesis of cardiolipin by transferring a phosphatidyl group from a second CDP-diacylglycerol to PG. It requires a divalent metal cation cofactor.

Reactions among these elements
1. Dihydroxyacetone phosphate + NADH => Glycerol 3-phosphate + NAD; catalyst: Glycerol-3-phosphate dehydrogenase [NAD(+)], cytoplasmic (GPD1)
2. Stearidonoyl-CoA + Glycerol 3-phosphate => Coenzyme A + LysoPA(18:4(6Z,9Z,12Z,15Z)/0:0); catalyst: Glycerol-3-phosphate acyltransferase (GPAM)

Proteins
Glycerol-3-phosphate dehydrogenase [NAD(+)], cytoplasmic (GPD1, P21695); 1-Acyl-sn-glycerol-3-phosphate acyltransferase epsilon (AGPAT5, Q9NUQ2); Phosphatidate cytidylyltransferase 2 (CDS2, O95674); CDP-diacylglycerol--glycerol-3-phosphate 3-phosphatidyltransferase, mitochondrial (PGS1, Q32NB8); Phosphatidylglycerophosphatase and protein-tyrosine phosphatase 1 (PTPMT1, Q8WUK0); Cardiolipin synthase (CRLS1, Q9UJA2); Glycerol-3-phosphate acyltransferase

Genes in the diagram
GPAM

Metabolites
Coenzyme A; Cytidine monophosphate; Cytidine triphosphate; Dihydroxyacetone phosphate; Glycerol 3-phosphate; Hydrogen Ion; LysoPA(18:4(6Z,9Z,12Z,15Z)/0:0); NAD; NADH; PA(18:4(6Z,9Z,12Z,15Z)/16:1(9Z)); Palmitoleyl-CoA; PG(16:0/16:0); Phosphate; Pyrophosphate; Stearidonoyl-CoA; Water

References
PMID 16678169, PMID 21173190, PMID 22409430, PMID 18238778, PMID 24549054, PMID 7772607, PMID 14702039, PMID 17974005